Arginine and proline metabolism in Escherichia coli EC4402
Subsystem of AGORA2 Escherichia coli EC4402, a genome-scale metabolic model of Escherichia coli EC4402, version 2.01. It holds 45 reactions and 73 genes.

1. 1-Pyrroline-4-hydroxy-2-carboxylate aminohydrolase (decyclizing), EC 3.5.4.22
   1-Pyrroline-4-hydroxy-2-carboxylate + H2O + H+ <=> 2,5-Dioxopentanoate + Ammonium  (cytosol)
   Genes: ECEC4402_RS03130

2. 5-deoxyadenosine nuclosidase
   5-Deoxyadenosine + H2O => 5-deoxyribose + Adenine  (cytosol)

3. Trans-aconitate methyltransferase, EC 2.1.1.144
   trans-Aconitate + S-Adenosyl-L-methionine => E-3-carboxy-2-pentenedioate 6-methyl ester + S-Adenosyl-L-homocysteine  (cytosol)
   Genes: WP_001286577.1 or ECEC4402_RS11330

4. S-Adenosyl-L-methionine:[myelin-basic-protein]-arginine N-omega methyltransferase
   S-Adenosyl-L-methionine + [Myeline basic protein] L-arginine <=> S-Adenosyl-L-homocysteine + H+ + [Myeline basic protein] N(omega)-methyl-L-arginine  (cytosol)
   Genes: WP_000096047.1

5. acetylornithine transaminase, EC 2.6.1.11
   N(2)-acetyl-L-ornithine + 2-Oxoglutarate <=> 2-acetamido-5-oxopentanoate + L-glutamate  (cytosol)
   Genes: 1005530.3.4749_7.peg

6. glutamate 5-kinase, EC 2.7.2.11
   ATP + L-glutamate => ADP + L-Glutamate 5-phosphate  (cytosol)
   Genes: 1005530.3.367.peg

7. Glutamate-5-semialdehyde dehydrogenase, reversible, EC 1.2.1.41
   L-Glutamate 5-phosphate + H+ + NADPH <=> L-Glutamate 5-semialdehyde + NADP+ + phosphate  (cytosol)
   Genes: ECEC4402_RS02085

8. ornithine transacetylase, EC 2.3.1.35
   N(2)-acetyl-L-ornithine + L-glutamate <=> N-acetyl-L-glutamate(2-) + Ornithine  (cytosol)
   Genes: 1005530.3.4748.peg

9. acetylglutamate kinase, EC 2.7.2.8
   N-acetyl-L-glutamate(2-) + ATP => N-acetyl-L-gamma-glutamyl phosphate(3-) + ADP  (cytosol)
   Genes: (ECEC4402_RS26475 or WP_001295507.1) or (WP_001295507.1 or ECEC4402_RS26475)

10. L-Arginine:glycine amidinotransferase
   4-Aminobutanoate + L-arginine <=> 4-Guanidinobutanoate + Ornithine  (cytosol)
   Genes: ECEC4402_RS28905 or ECEC4402_RS26415 or ECEC4402_RS05530 or ECEC4402_RS18130

11. 4-Guanidinobutanoate amidinohydrolase
   4-Guanidinobutanoate + H2O <=> 4-Aminobutanoate + Urea  (cytosol)
   Genes: ECEC4402_RS02720 or WP_001301830.1

12. urease, EC 3.5.1.5
   H2O + 2 H+ + Urea => CO2 + 2 Ammonium  (cytosol)
   Genes: (ECEC4402_RS07365 and ECEC4402_RS07360 and ECEC4402_RS07370) or (ECEC4402_RS07355 and (ECEC4402_RS07380 or WP_001142971.1) and (ECEC4402_RS07375 or WP_000966485.1) and (WP_001021389.1 or ECEC4402_RS07385))

13. Adenosylmethionine Decarboxylase, EC 4.1.1.50
   S-Adenosyl-L-methionine + H+ => S-Adenosylmethioninamine + CO2  (cytosol)
   Genes: ECEC4402_RS01245

14. allophanate hydrolase, EC 3.5.1.54
   Allophanate + H2O + 3 H+ => 2 CO2 + 2 Ammonium  (cytosol)
   Genes: ECEC4402_RS04560 and ECEC4402_RS04555

15. amidase, EC 3.5.1.4
   4-Guanidinobutanamide + H2O => 4-Guanidinobutanoate + Ammonium  (cytosol)
   Genes: ECEC4402_RS01965

16. amidase, EC 3.5.1.4
   H2O + 2-Phenylacetamide => Ammonium + phenylacetate  (cytosol)
   Genes: ECEC4402_RS01965

17. amidase, EC 3.5.1.4
   Acetamide + H2O => Acetate + Ammonium  (cytosol)
   Genes: ECEC4402_RS01965

18. amidase, EC 3.5.1.4
   Acrylamide + H2O => acrylate + Ammonium  (cytosol)
   Genes: ECEC4402_RS01965

19. arginine decarboxylase, EC 4.1.1.19
   L-arginine + H+ => agmatinium(2+) + CO2  (cytosol)
   Genes: ECEC4402_RS27395 or ECEC4402_RS20670 or (WP_001295380.1 or WP_000978640.1)

20. agmatinase, EC 3.5.3.11
   agmatinium(2+) + H2O => Putrescine + Urea  (cytosol)
   Genes: WP_000105569.1 or ECEC4402_RS20660

21. Spermidine:putrescine 4-aminobutyltransferase
   Putrescine + Spermidine <=> trimethylenediaminium + Homospermidine  (cytosol)
   Genes: WP_001301705.1 or ECEC4402_RS26370

22. Putrescine:putrescine 4-aminobutyltransferase (ammonia-forming)
   2 Putrescine <=> Homospermidine + Ammonium  (cytosol)
   Genes: WP_001301705.1 or ECEC4402_RS26370

23. Putrescine Transaminase, EC 2.6.1.29
   2-Oxoglutarate + Putrescine => 4-Aminobutanal + L-glutamate  (cytosol)
   Genes: WP_001297164.1 or ECEC4402_RS21415

24. Arginine racemase
   L-arginine <=> D-arginine  (cytosol)
   Genes: ECEC4402_RS25835 or ECEC4402_RS17140

25. Arginine succinyltransferase, EC 2.3.1.109
   L-arginine + Succinyl-CoA => CoA + H+ + N2-Succinyl-L-arginine  (cytosol)
   Genes: WP_000989419.1 or ECEC4402_RS12875

26. Succinylarginine dihydrolase, EC 2.6.1.69
   2 H2O + 2 H+ + N2-Succinyl-L-arginine => CO2 + 2 Ammonium + N2-Succinyl-L-ornithine  (cytosol)
   Genes: WP_000995025.1 or ECEC4402_RS12865

27. Succinylornithine transaminase, EC 2.6.1.81
   2-Oxoglutarate + N2-Succinyl-L-ornithine => L-glutamate + N2-Succinyl-L-glutamate 5-semialdehyde  (cytosol)
   Genes: ECEC4402_RS12880

28. Succinylglutamic semialdehyde dehydrogenase, EC 1.2.1.71
   H2O + NAD+ + N2-Succinyl-L-glutamate 5-semialdehyde => 2 H+ + NADH + N2-Succinyl-L-glutamate  (cytosol)
   Genes: ECEC4402_RS12870

29. Succinylglutamate desuccinylase, EC 3.5.1.96
   H2O + N2-Succinyl-L-glutamate => L-glutamate + Succinate  (cytosol)
   Genes: (WP_000368529.1 or ECEC4402_RS12860) or (ECEC4402_RS12860 or WP_000368529.1)

30. Carbamate kinase
   ATP + CO2 + Ammonium => ADP + Carbamoyl phosphate + 2 H+  (cytosol)
   Genes: ECEC4402_RS03710 or ECEC4402_RS02630 or WP_000038002.1 or WP_000661633.1 or WP_000855395.1

31. N-acetylornithine carbamoyltransferase, EC 2.1.3.9
   N(2)-acetyl-L-ornithine + Carbamoyl phosphate => N-Acetyl-L-citrulline + phosphate  (cytosol)
   Genes: ECEC4402_RS18135 or WP_000098600.1 or ECEC4402_RS20650 or WP_000087304.1

32. Creatinine iminohydrolase
   creatinine + H2O + H+ <=> N-Methylhydantoin + Ammonium  (cytosol)
   Genes: WP_001176295.1 or ECEC4402_RS10240

33. L-Erythro-4-Hydroxyglutamate:2-Oxoglutarate Aminotransferase, EC 2.6.1.1
   2-Oxoglutarate + erythro-4-hydroxy-L-glutamate(1-) => 4-hydroxy-2-oxoglutarate(2-) + L-glutamate  (cytosol)
   Genes: ECEC4402_RS06130

34. 2-dehydro-3-deoxy-phosphogluconate aldolase, EC 4.1.2.14
   4-hydroxy-2-oxoglutarate(2-) <=> glyoxylate + Pyruvate  (cytosol)
   Genes: (ECEC4402_RS13450 and ECEC4402_RS13450) or ECEC4402_RS13450

35. gamma-glutamyl-gamma aminobutyric acid dehydrogenase, EC 1.2.1.-
   gamma-glutamyl-gamma-butyraldehyde + H2O + NADP+ <=> gamma-glutamyl-gamma aminobutyric acid + 2 H+ + NADPH  (cytosol)
   Genes: ECEC4402_RS10390 or (ECEC4402_RS23135 or WP_000799956.1)

36. Gamma-glutamyl-gamma aminobutyric acid dehydrogenase, NAD, EC 1.2.1.-
   gamma-glutamyl-gamma-butyraldehyde + H2O + NAD+ <=> gamma-glutamyl-gamma aminobutyric acid + 2 H+ + NADH  (cytosol)
   Genes: ECEC4402_RS10390 or (WP_000799956.1 or ECEC4402_RS23135)

37. methylthioadenosine nucleosidase, EC 3.2.2.16
   5-Methylthioadenosine + H2O => 5-Methylthio-D-ribose + Adenine  (cytosol)
   Genes: ECEC4402_RS01445 and ECEC4402_RS01445

38. L-ProlineNADP+ 5-oxidoreductase, EC 1.5.1.2
   NADP+ + L-proline <=> 1-Pyrroline-5-carboxylate + 2 H+ + NADPH  (cytosol)
   Genes: ECEC4402_RS02965 or WP_001301911.1

39. L-ProlineNAD+ 5-Oxidoreductase, EC 1.5.1.2, 1.5.99.8
   NAD+ + L-proline => 1-Pyrroline-5-carboxylate + 2 H+ + NADH  (cytosol)
   Genes: WP_001301911.1 or ECEC4402_RS02965

40. Proline Dehydrogenase, EC 1.5.-.-, 1.5.99.8
   FAD + L-proline => 1-Pyrroline-5-carboxylate + FADH2 + H+  (cytosol)
   Genes: ECEC4402_RS07045

41. Proline dehydrogenase (trans-4-Hydroxy-L-proline), EC 1.5.99.8
   trans-4-hydroxy-L-proline + FAD <=> L-1-Pyrroline-3-hydroxy-5-carboxylate + FADH2 + H+  (cytosol)
   Genes: ECEC4402_RS07045

42. Glutathionylspermidine amidase, EC 3.5.1.78
   Glutathionylspermidine + H2O => Reduced glutathione + Spermidine  (cytosol)
   Genes: ECEC4402_RS20985

43. Glutathionylspermidine synthetase, EC 6.3.1.8
   ATP + Reduced glutathione + Spermidine => ADP + Glutathionylspermidine + H+ + phosphate  (cytosol)
   Genes: ECEC4402_RS20985

44. Spermidine acetyltransferase, EC 2.3.1.57
   Acetyl-CoA + Spermidine => N(1)-acetylspermidinium(2+) + CoA + H+  (cytosol)
   Genes: WP_001138581.1 or ECEC4402_RS12025

45. Spermidine acetyltransferase (N8), EC 2.3.1.57, 2.6.1.29
   Acetyl-CoA + Spermidine => CoA + H+ + N(8)-acetylspermidinium(2+)  (cytosol)
   Genes: WP_001138581.1 or ECEC4402_RS12025